One subsystem of bin26_SPAdes_re-assembly_contigs.fa_assembly.RAST.mdl (vicru93/Community-scale-metabolic-modelling-in-AD), a genome-scale metabolic model of an organism or community that the file does not name: 10 reactions and 17 genes.
The model file names no subsystems; reactions are grouped by the subsystem or pathway that their identifiers have in BiGG, VMH, KEGG or MetaCyc, so a group may be only a fragment of its pathway.

1. 1-Deoxy-D-xylulose-5-phosphate isomeroreductase, EC 1.1.1.267
   NADP + 2-C-methyl-D-erythritol4-phosphate ⇌ NADPH + H+ + 1-deoxy-D-xylulose5-phosphate  (cytosol)
   Genes: bin26_SPAdes_re-assembly_contigs.fa_assembly.RAST.CDS.1577_mRNA and bin26_SPAdes_re-assembly_contigs.fa_assembly.RAST.CDS.1577

2. 1-hydroxy-2-methyl-2-(E)-butenyl 4-diphosphate reductase (dmpp), EC 1.17.1.2
   NADH + H+ + 1-Hydroxy-2-methyl-2-butenyl 4-diphosphate → H2O + NAD + DMAPP  (cytosol)
   Genes: bin26_SPAdes_re-assembly_contigs.fa_assembly.RAST.CDS.2420

3. Dimethylallyl-diphosphate:isopentenyl-diphosphate, EC 2.5.1.1
   Isopentenyldiphosphate + DMAPP → PPi + H+ + Geranyldiphosphate  (cytosol)

4. Geranyl-diphosphate:isopentenyl-diphosphate geranyltrans-transferase, EC 2.5.1.10
   Isopentenyldiphosphate + Geranyldiphosphate → PPi + H+ + Farnesyldiphosphate  (cytosol)
   Genes: bin26_SPAdes_re-assembly_contigs.fa_assembly.RAST.CDS.2675_mRNA and bin26_SPAdes_re-assembly_contigs.fa_assembly.RAST.CDS.2675

5. (2E,6E)-farnesyl-diphosphate:isopentenyl-diphosphate farnesyltranstransferase (adding 4 isopentenyl units), EC 2.5.1.30
   4 Isopentenyldiphosphate + Farnesyldiphosphate → 4 PPi + 4 H+ + all-trans-Heptaprenyl diphosphate  (cytosol)
   Genes: bin26_SPAdes_re-assembly_contigs.fa_assembly.RAST.CDS.420_mRNA and bin26_SPAdes_re-assembly_contigs.fa_assembly.RAST.CDS.1543_mRNA and bin26_SPAdes_re-assembly_contigs.fa_assembly.RAST.CDS.420 and bin26_SPAdes_re-assembly_contigs.fa_assembly.RAST.CDS.1543

6. CTP: 2-C-Methyl-D-erythritol 4-phosphate cytidylyltransferase, EC 2.7.7.60
   CTP + 2-C-methyl-D-erythritol4-phosphate → PPi + 4--cytidine5-diphospho-2-C-methyl-D-erythritol  (cytosol)
   Genes: bin26_SPAdes_re-assembly_contigs.fa_assembly.RAST.CDS.2531 and bin26_SPAdes_re-assembly_contigs.fa_assembly.RAST.CDS.2531_mRNA

7. ATP:4-(Cytidine 5'-diphospho)-2-C-methyl-D-erythritol 2-phosphotransferase, EC 2.7.1.148
   ATP + 4--cytidine5-diphospho-2-C-methyl-D-erythritol → ADP + H+ + 2-phospho-4--cytidine5-diphospho-2-C-methyl-D-erythritol  (cytosol)
   Genes: bin26_SPAdes_re-assembly_contigs.fa_assembly.RAST.CDS.1539 and bin26_SPAdes_re-assembly_contigs.fa_assembly.RAST.CDS.1539_mRNA

8. 2-Phospho-4-(cytidine 5'-diphospho)-2-C-methyl-D-erythritol CMP-lyase (cyclizing), EC 4.6.1.12
   2-phospho-4--cytidine5-diphospho-2-C-methyl-D-erythritol ⇌ CMP + 2-C-methyl-D-erythritol2-4-cyclodiphosphate  (cytosol)
   Genes: bin26_SPAdes_re-assembly_contigs.fa_assembly.RAST.CDS.3182_mRNA and bin26_SPAdes_re-assembly_contigs.fa_assembly.RAST.CDS.3438_mRNA and bin26_SPAdes_re-assembly_contigs.fa_assembly.RAST.CDS.3438 and bin26_SPAdes_re-assembly_contigs.fa_assembly.RAST.CDS.3182

9. isopentenyl-diphosphate:NAD(P)+ oxidoreductase, EC 1.17.1.2
   NADPH + H+ + 1-Hydroxy-2-methyl-2-butenyl 4-diphosphate → H2O + NADP + Isopentenyldiphosphate  (cytosol)
   Genes: bin26_SPAdes_re-assembly_contigs.fa_assembly.RAST.CDS.2420

10. PPTT, EC 2.5.1.-, 2.5.1.33
   Isopentenyldiphosphate + pendp → PPi + H+ + all-trans-Hexaprenyl diphosphate  (cytosol)
   Genes: bin26_SPAdes_re-assembly_contigs.fa_assembly.RAST.CDS.420_mRNA and bin26_SPAdes_re-assembly_contigs.fa_assembly.RAST.CDS.1543_mRNA and bin26_SPAdes_re-assembly_contigs.fa_assembly.RAST.CDS.420 and bin26_SPAdes_re-assembly_contigs.fa_assembly.RAST.CDS.1543

Genes: bin26_SPAdes_re-assembly_contigs.fa_assembly.RAST.CDS.1577_mRNA, bin26_SPAdes_re-assembly_contigs.fa_assembly.RAST.CDS.1577, bin26_SPAdes_re-assembly_contigs.fa_assembly.RAST.CDS.3182_mRNA, bin26_SPAdes_re-assembly_contigs.fa_assembly.RAST.CDS.3438_mRNA, bin26_SPAdes_re-assembly_contigs.fa_assembly.RAST.CDS.3438, bin26_SPAdes_re-assembly_contigs.fa_assembly.RAST.CDS.3182, bin26_SPAdes_re-assembly_contigs.fa_assembly.RAST.CDS.1539, bin26_SPAdes_re-assembly_contigs.fa_assembly.RAST.CDS.1539_mRNA, bin26_SPAdes_re-assembly_contigs.fa_assembly.RAST.CDS.2420, bin26_SPAdes_re-assembly_contigs.fa_assembly.RAST.CDS.2531, bin26_SPAdes_re-assembly_contigs.fa_assembly.RAST.CDS.2531_mRNA, bin26_SPAdes_re-assembly_contigs.fa_assembly.RAST.CDS.420_mRNA, bin26_SPAdes_re-assembly_contigs.fa_assembly.RAST.CDS.1543_mRNA, bin26_SPAdes_re-assembly_contigs.fa_assembly.RAST.CDS.420, bin26_SPAdes_re-assembly_contigs.fa_assembly.RAST.CDS.1543, bin26_SPAdes_re-assembly_contigs.fa_assembly.RAST.CDS.2675_mRNA, bin26_SPAdes_re-assembly_contigs.fa_assembly.RAST.CDS.2675

Subsystem: Terpenoid backbone biosynthesis